C_symbiosum (DriesClose/Validation-PaRMMoSaHN): UDP-N-acetylmuramoyl-pentapeptide biosynthesis II (lysine-containing)
Organism: an organism or community that the file does not name
10 reactions and 9 genes.

1. glutamate racemase (rxn00193_c0), EC 5.1.1.3
   L-Glutamate <=> D-Glutamate  (cytosol)
   Genes: NOEMGP_17060

2. UDP-N-acetylmuramoyl-L-alanine:D-glutamate ligase(ADP-forming) (rxn02008_c0), EC 6.3.2.9
   ATP + D-Glutamate + UDP-N-acetylmuramoyl-L-alanine => Phosphate + H+ + ADP + UDP-N-acetylmuramoyl-L-alanyl-D-glutamate  (cytosol)
   Genes: NOEMGP_05085

3. UDP-N-acetylmuramoyl-L-alanyl-D-glutamate:L-lysine gamma-ligase (ADP-forming) (rxn02009_c0), EC 6.3.2.7
   ATP + L-Lysine + UDP-N-acetylmuramoyl-L-alanyl-D-glutamate => Phosphate + H+ + ADP + UDP-N-acetylmuramoyl-L-alanyl-D-glutamyl-L-lysine  (cytosol)
   Genes: NOEMGP_01920

4. UDP-N-acetylmuramoyl-L-alanyl-D-glutamyl-L-lysine:alanyl-D-alanine ligase (ADP-forming) (rxn03140_c0), EC 6.3.2.10
   ATP + Ala-Ala + UDP-N-acetylmuramoyl-L-alanyl-D-glutamyl-L-lysine => Phosphate + H+ + ADP + UDP-N-acetylmuramoyl-L-alanyl-D-glutamyl-L-lysyl-D-alanyl-D-alanine  (cytosol)
   Genes: NOEMGP_01925

5. Phosphoenolpyruvate:UDP-N-acetyl-D-glucosamine 1-carboxyvinyl-transferase (rxn00461_c0), EC 2.5.1.7
   Phosphoenolpyruvate + UDP-N-acetylglucosamine => Phosphate + UDP-N-acetylglucosamine enolpyruvate  (cytosol)
   Genes: NOEMGP_05075 or NOEMGP_15405

6. UDP-N-acetylmuramate:NADP+ oxidoreductase (rxn02284_c0), EC 1.3.1.98, 1.1.1.158
   H+ + NADH + UDP-N-acetylglucosamine enolpyruvate => NAD + UDP-MurNAc  (cytosol)
   Genes: NOEMGP_18610

7. UDP-N-acetylmuramate:L-alanine ligase (ADP-forming) (rxn02286_c0), EC 6.3.2.8
   ATP + L-Alanine + UDP-MurNAc => Phosphate + H+ + ADP + UDP-N-acetylmuramoyl-L-alanine  (cytosol)
   Genes: NOEMGP_12950

8. UDP-N-acetylmuramate:NADP+ oxidoreductase (rxn02285_c0), EC 1.3.1.98, 1.1.1.158
   H+ + NADPH + UDP-N-acetylglucosamine enolpyruvate => NADP + UDP-MurNAc  (cytosol)
   Genes: NOEMGP_18610

9. D-AlanineD-Alanine ligase (ADP-forming) (rxn00851_c0), EC 6.3.2.4
   ATP + 2 D-Alanine => Phosphate + H+ + ADP + Ala-Ala  (cytosol)
   Genes: NOEMGP_17055

10. UDP-N-acetylmuramoyl-L-alanyl-D-glutamyl-meso-2,6-diaminoheptanedioate:D-alanyl-D-alanine ligase(ADP-forming) (rxn03164_c0), EC 6.3.2.10
   ATP + Ala-Ala + UDP-N-acetylmuramoyl-L-alanyl-D-gamma-glutamyl-meso-2-6-diaminopimelate => Phosphate + H+ + ADP + UDP-N-acetylmuramoyl-L-alanyl-D-glutamyl-6-carboxy-L-lysyl-D-alanyl- D-alanine  (cytosol)
   Genes: NOEMGP_01925

Genes: NOEMGP_17060, NOEMGP_05075, NOEMGP_15405, NOEMGP_17055, NOEMGP_05085, NOEMGP_01920, NOEMGP_18610, NOEMGP_12950, NOEMGP_01925